Lactobacillus plantarum strain CIP104448 (Tjmoutinho/Lactobacillus): Folate biosynthesis
Organism: Lactiplantibacillus plantarum
10 reactions and 8 genes.
The model file names no subsystems; reactions are grouped by the subsystem or pathway that their identifiers have in BiGG, VMH, KEGG or MetaCyc, so a group may be only a fragment of its pathway.

- Dihydroneopterin ⇌ Glycolaldehyde + 6-hydroxymethyl dihydropterin in the cytosol. 2-amino-4-hydroxy-6-(D-erythro-1,2,3-trihydroxypropyl)-7,8-dihydropteridine glycolaldehyde-lyase (EC 4.1.2.25), encoded by 1590_._145_._peg_._2102.
- ATP + 6-hydroxymethyl dihydropterin ⇌ AMP + H+ + 2-Amino-4-hydroxy-6-hydroxymethyl-7-8-dihydropteridinediphosphate in the cytosol. ATP:2-amino-4-hydroxy-6-hydroxymethyl-7,8-dihydropteridine 6'-pyrophosphotransferase (EC 2.7.6.3), encoded by 1590_._145_._peg_._2101.
- ABEE + 2-Amino-4-hydroxy-6-hydroxymethyl-7-8-dihydropteridinediphosphate → PPi + H+ + Dihydropteroate in the cytosol. 2-amino-4-hydroxy-6-hydroxymethyl-7,8-dihydropteridine-diphosphate:4-aminobenzoate 2-amino-4-hydroxydihydropteridine-6-methenyltransferase (EC 2.5.1.15), encoded by 1590_._145_._peg_._2097 or 1590_._145_._peg_._1054.
- ABEE + 6-hydroxymethyl dihydropterin ⇌ H2O + Dihydropteroate in the cytosol. 2-amino-4-hydroxy-6-hydroxymethyl-7,8-dihydropteridine:4-aminobenzoate 2-amino-4-hydroxydihydropteridine-6-methenyltransferase (EC 2.5.1.15), encoded by 1590_._145_._peg_._2097 or 1590_._145_._peg_._1054.
- ATP + L-Glutamate + Dihydropteroate → ADP + Phosphate + H+ + Dihydrofolate in the cytosol. 7,8-dihydropteroate:L-glutamate ligase (ADP-forming) (EC 6.3.2.12, 6.3.2.17), encoded by (1590_._145_._peg_._2099 or 1590_._145_._peg_._735) and (1590_._145_._peg_._2099 or 1590_._145_._peg_._735).
- H2O + GTP → Formamidopyrimidine nucleoside triphosphate in the cytosol. GTP 8,9-hydrolase (EC 3.5.4.16), encoded by 1590_._145_._peg_._2100 or 1590_._145_._peg_._1335.
- H2O + Formamidopyrimidine nucleoside triphosphate ⇌ Formate + H+ + 2,5-Diaminopyrimidine nucleoside triphosphate in the cytosol. formamidopyrimidine nucleoside triphosphate amidohydrolase (EC 3.5.4.16), encoded by 1590_._145_._peg_._2100 or 1590_._145_._peg_._1335.
- 2,5-Diaminopyrimidine nucleoside triphosphate ⇌ 2,5-Diamino-6-(5'-triphosphoryl-3',4'-trihydroxy-2'-oxopentyl)- amino-4-oxopyrimidine in the cytosol. 2,5-Diaminopyrimidine nucleoside triphosphate mutase (EC 3.5.4.16), encoded by 1590_._145_._peg_._2100 or 1590_._145_._peg_._1335.
- 2,5-Diamino-6-(5'-triphosphoryl-3',4'-trihydroxy-2'-oxopentyl)- amino-4-oxopyrimidine → H2O + 7,8-Dihydroneopterin 3'-triphosphate in the cytosol. 2-Amino-4-hydroxy-6-(erythro-1,2,3-trihydroxypropyl) dihydropteridine triphosphate hydrolase (EC 3.5.4.16), encoded by 1590_._145_._peg_._2100 or 1590_._145_._peg_._1335.
- ATP + L-Glutamate + Tetrahydrofolate → ADP + Phosphate + H+ + THF-L-glutamate in the cytosol. Tetrahydrofolate:L-glutamate gamma-ligase (ADP-forming) (EC 6.3.2.17), encoded by (1590_._145_._peg_._2099 or 1590_._145_._peg_._735) and (1590_._145_._peg_._2099 or 1590_._145_._peg_._735).

Genes: 1590_._145_._peg_._2097, 1590_._145_._peg_._1054, 1590_._145_._peg_._2102, 1590_._145_._peg_._2100, 1590_._145_._peg_._1335, 1590_._145_._peg_._2101, 1590_._145_._peg_._2099, 1590_._145_._peg_._735